# Sulfur cycle - Pseudolysobacter antarcticus
KEGG pathway xbc01320
Organism: Pseudolysobacter antarcticus (Prokaryotes > Bacteria > other Gammaproteobacteria > Pseudolysobacter)
Genes are placed on KEGG's reference pathway by orthology. The organism may not use every step.
Only part of this genome's gene assignments is listed here.
Class: Pathway map

## Assimilatory sulfate reduction, sulfate => H2S (module M00176, complete in this genome)
Step 1: Sulfate => Adenylyl sulfate. ATP + Sulfate <=> Diphosphate + Adenylyl sulfate (R00529, EC 2.7.7.4). Catalysed by bifunctional enzyme CysN/CysC: cysN (ELE36_04925); sulfate adenylyltransferase subunit 2: cysD (ELE36_04930).
Step 2: Adenylyl sulfate => 3'-Phosphoadenylyl sulfate. ATP + Adenylyl sulfate <=> ADP + 3'-Phosphoadenylyl sulfate (R00509, EC 2.7.1.25). Catalysed by bifunctional enzyme CysN/CysC: cysN.
Step 3: 3'-Phosphoadenylyl sulfate => Sulfite. Thioredoxin + 3'-Phosphoadenylyl sulfate <=> Thioredoxin disulfide + Sulfite + Adenosine 3',5'-bisphosphate (R02021, EC 1.8.4.8). Catalysed by phosphoadenosine phosphosulfate reductase: ELE36_06370.
Step 4: Sulfite => Hydrogen sulfide. Hydrogen sulfide + 3 NADP+ + 3 H2O <=> Sulfite + 3 NADPH + 3 H+ (R00858, EC 1.8.1.2). Catalysed by sulfite reductase (NADPH) flavoprotein alpha-component: ELE36_04875, ELE36_06380; sulfite reductase (NADPH) hemoprotein beta-component: cysI (ELE36_06375).

## Further reactions
  Hydrogen sulfide => L-Cysteine. O-Acetyl-L-serine + Hydrogen sulfide <=> L-Cysteine + Acetate (R00897, EC 2.5.1.47). Catalysed by cysteine synthase: cysK (ELE36_06355).

## Modules complete in this genome
  Assimilatory sulfate reduction, sulfate => H2S (M00176)
